1262893.0 (lanl/friendlyNets): Terpenoid backbone biosynthesis
Organism: Eubacterium sp. CAG:786
13 reactions and 4 genes.
The model file names no subsystems; reactions are grouped by the subsystem or pathway that their identifiers have in BiGG, VMH, KEGG or MetaCyc, so a group may be only a fragment of its pathway.

- 2-C-methyl-D-erythritol4-phosphate + NADP ⇌ 1-deoxy-D-xylulose5-phosphate + NADPH + H+ in the cytosol. 1-Deoxy-D-xylulose-5-phosphate isomeroreductase (EC 1.1.1.267), encoded by CCY18813.1.
- CTP + 2-C-methyl-D-erythritol4-phosphate → 4--cytidine5-diphospho-2-C-methyl-D-erythritol + PPi in the cytosol. CTP: 2-C-Methyl-D-erythritol 4-phosphate cytidylyltransferase (EC 2.7.7.60), encoded by CCY20710.1.
- ATP + 4--cytidine5-diphospho-2-C-methyl-D-erythritol → ADP + H+ + 2-phospho-4--cytidine5-diphospho-2-C-methyl-D-erythritol in the cytosol. ATP:4-(Cytidine 5'-diphospho)-2-C-methyl-D-erythritol 2-phosphotransferase (EC 2.7.1.148), no gene assigned.
- 2-phospho-4--cytidine5-diphospho-2-C-methyl-D-erythritol ⇌ 2-C-methyl-D-erythritol2-4-cyclodiphosphate + CMP in the cytosol. 2-Phospho-4-(cytidine 5'-diphospho)-2-C-methyl-D-erythritol CMP-lyase (cyclizing) (EC 4.6.1.12), encoded by CCY18827.1.
- 2 H+ + 2-C-methyl-D-erythritol2-4-cyclodiphosphate + 2 Reducedferredoxin → H2O + 1-Hydroxy-2-methyl-2-butenyl 4-diphosphate + 2 Oxidizedferredoxin in the cytosol. (E)-4-hydroxy-3-methylbut-2-en-1-yl-diphosphate:oxidized ferredoxinoxidoreductase (hydrating) (EC 1.17.7.1), no gene assigned.
- 1-Hydroxy-2-methyl-2-butenyl 4-diphosphate + NADH + H+ → DMAPP + H2O + NAD in the cytosol. 1-hydroxy-2-methyl-2-(E)-butenyl 4-diphosphate reductase (dmpp) (EC 1.17.1.2), encoded by CCY17304.1.
- Isopentenyldiphosphate + DMAPP → Geranyldiphosphate + PPi + H+ in the cytosol. Dimethylallyl-diphosphate:isopentenyl-diphosphate (EC 2.5.1.1), no gene assigned.
- Isopentenyldiphosphate + Geranyldiphosphate → PPi + H+ + Farnesyldiphosphate in the cytosol. Geranyl-diphosphate:isopentenyl-diphosphate geranyltrans-transferase (EC 2.5.1.10), no gene assigned.
- 4 Isopentenyldiphosphate + Farnesyldiphosphate → 4 PPi + 4 H+ + all-trans-Heptaprenyl diphosphate in the cytosol. (2E,6E)-farnesyl-diphosphate:isopentenyl-diphosphate farnesyltranstransferase (adding 4 isopentenyl units) (EC 2.5.1.30), no gene assigned.
- NADPH + H+ + 1-Hydroxy-2-methyl-2-butenyl 4-diphosphate → H2O + NADP + Isopentenyldiphosphate in the cytosol. isopentenyl-diphosphate:NAD(P)+ oxidoreductase (EC 1.17.1.2), encoded by CCY17304.1.
- 7 Isopentenyldiphosphate + trans,trans,cis-Geranylgeranyl diphosphate → 7 PPi + 7 H+ + Bactoprenyl diphosphate in the cytosol. (2E,6E)-farnesyl-diphosphate:isopentenyl-diphosphate cistransferase (adding 8 isopentenyl units) (EC 2.5.1.31), no gene assigned.
- Protein C-terminal S-farnesyl-L-cysteine methyl ester + S-Adenosyl-homocysteine → Protein C-terminal S-farnesyl-L-cysteine + S-Adenosyl-L-methionine in the cytosol. S-Adenosyl-L-methionine:protein-C-terminal-S-farnesyl-L-cysteine O-methyltransferase (EC 2.1.1.100), no gene assigned.
- H+ + Methanol + Protein C-terminal S-farnesyl-L-cysteine → H2O + Protein C-terminal S-farnesyl-L-cysteine methyl ester in the cytosol. prenylcycteine methylesterase (EC 3.1.1.-), no gene assigned.